AGORA2 Streptococcus mutans TCI 92: genome-scale metabolic model of Streptococcus mutans TCI 92 (version 2.01)
AGORA2 reconstructs the metabolism of human-associated microbes: drafts from KBase/ModelSEED refined with the DEMETER pipeline (Heinken et al. 2023, PMID 36658342).

The model has 1375 reactions, 1325 metabolites and 835 genes. Metabolites by compartment: cytosol 1171, extracellular space 154.

Subsystems (reactions, genes):
- Exchange/demand reaction: 166, 117
- Transport, extracellular: 146, 95
- Glycerophospholipid metabolism: 131, 40
- Fatty acid synthesis: 108, 6
- Cell wall biosynthesis: 60, 34
- Nucleotide interconversion: 48, 46
- Glycolysis/gluconeogenesis: 32, 56
- Folate metabolism: 27, 27
- Xenobiotics metabolism: 27, 17
- Valine, leucine, and isoleucine metabolism: 25, 22
- Methionine and cysteine metabolism: 25, 27
- Arginine and proline metabolism: 23, 27
- Pyrimidine synthesis: 23, 31
- Starch and sucrose metabolism: 20, 15
- Ubiquinone and other terpenoid-quinone biosynthesis: 18, 0
- Peptide metabolism: 18, 3
- Purine catabolism: 17, 19
- Pyruvate metabolism: 17, 29
- Tryptophan metabolism: 15, 14
- Flavonoid, isoflavonoid, and polyphenol metabolism: 15, 16
- Histidine metabolism: 15, 24
- Glycine, serine, alanine, and threonine metabolism: 14, 26
- Pyrimidine catabolism: 14, 14
- Pentose phosphate pathway: 14, 19
- Fructose and mannose metabolism: 14, 22
- NAD metabolism: 14, 15
- Citric acid cycle: 13, 14
- Reactions with no subsystem: 13, 15
- Vitamin B12 metabolism: 12, 2
- Aminosugar metabolism: 12, 22
- Phenylalanine metabolism: 12, 22
- CoA synthesis: 11, 13
- Plant polysaccharide degradation: 11, 5
- Fatty acid oxidation: 11, 11
- Lysine metabolism: 11, 11
- Purine synthesis: 11, 17
- Galactose metabolism: 10, 18
- Propanoate metabolism: 9, 16
- Pentose and glucuronate interconversions: 8, 13
- Alanine and aspartate metabolism: 8, 13
- Vitamin B6 metabolism: 7, 8
- Urea cycle: 7, 8
- Sulfur metabolism: 7, 12
- Heme synthesis: 7, 2
- Squalene and cholesterol synthesis: 7, 16
- Terpenoid backbone biosynthesis: 6, 3
- Vitamin B2 metabolism: 6, 15
- Glutamate metabolism: 6, 11
- Miscellaneous: 6, 10
- Inositol phosphate metabolism: 6, 6
- Tyrosine metabolism: 5, 14
- Beta-alanine metabolism: 5, 9
- Butanoate metabolism: 5, 9
- Glutathione metabolism: 5, 8
- O-glycan degradation: 5, 2
- Thiamine metabolism: 5, 10
- Nucleotide salvage pathway: 4, 8
- N-glycan degradation: 4, 2
- Drug metabolism: 4, 2
- Nucleotide sugar metabolism: 4, 9
- Cholesterol metabolism: 4, 3
- Lipopolysaccharide biosynthesis: 4, 6
- Vitamin A metabolism: 4, 5
- Unassigned: 4, 9
- Sphingolipid metabolism: 3, 1
- Tetrahydrobiopterin metabolism: 3, 3
- Glyoxylate and dicarboxylate metabolism: 3, 5
- Benzoate degradation: 2, 4
- Zeatin biosynthesis: 2, 2
- Aminobenzoate degradation: 2, 2
- Biotin metabolism: 2, 5
- Ascorbate and aldarate metabolism: 2, 3
- Atrazine degradation: 2, 2
- C5-branched dibasic acid metabolism: 2, 3
- Methane metabolism: 2, 2
- Bile acid metabolism: 2, 3
- tRNA Charging: 2, 1
- Histone phosphorylation: 2, 6
- Limonene and pinene degradation: 2, 2
- ROS detoxification: 2, 3
- Taurine and hypotaurine metabolism: 2, 2
- Steroid metabolism: 1, 1
- Toluene degradation: 1, 1
- Geraniol degradation: 1, 2
- Biosynthesis of siderophore group nonribosomal peptides: 1, 2
- Primary amine metabolism: 1, 2
- Cyanoamino acid metabolism: 1, 2
- Oxidative phosphorylation: 1, 2
- Lipoate metabolism: 1, 1
- Carbon fixation in photosynthetic organisms: 1, 1
- Selenoamino acid metabolism: 1, 2
- Others: 1, 4
- CoA catabolism: 1, 1
- Bile acid synthesis: 1, 2